bigg_universe (cdanielmachado/carveme): ATP-driven transport
Organism: an organism or community that the file does not name
16 reactions.
The model file names no subsystems; reactions are grouped by the subsystem or pathway that their identifiers have in BiGG, VMH, KEGG or MetaCyc, so a group may be only a fragment of its pathway.

reaction | equation | compartment | EC | gene rule | PMID
ARGabc: L-arginine transport via ABC system | L-Arginine [extracellular space] + ATP [cytosol] + H2O [cytosol] ⇌ ADP [cytosol] + L-Arginine [cytosol] + H+ [cytosol] + Phosphate [cytosol] | several | 3.6.3.21 | - | -
ASNabc: L-asparagine transport via ABC system | L-Asparagine [extracellular space] + ATP [cytosol] + H2O [cytosol] ⇌ ADP [cytosol] + L-Asparagine [cytosol] + H+ [cytosol] + Phosphate [cytosol] | several | - | - | -
CO1abc | ATP [cytosol] + Cob(I)yrinate a,c diamide [extracellular space] + H2O [cytosol] ⇌ ADP [cytosol] + Cob(I)yrinate a,c diamide [cytosol] + Phosphate [cytosol] | several | - | - | -
G3Pabc | ATP [cytosol] + Glyceraldehyde 3-phosphate [extracellular space] + H2O [cytosol] ⇌ ADP [cytosol] + H+ [cytosol] + Phosphate [cytosol] + Sn-glycerol-3-phosphate [cytosol] | several | - | - | -
GLYabc: Glycine transport via ABC system | ATP [cytosol] + Glycine [extracellular space] + H2O [cytosol] ⇌ ADP [cytosol] + Glycine [cytosol] + H+ [cytosol] + Phosphate [cytosol] | several | - | - | -
LYSabc: L-lysine transport via ABC system | ATP [cytosol] + H2O [cytosol] + L-Lysine [extracellular space] ⇌ ADP [cytosol] + H+ [cytosol] + L-Lysine [cytosol] + Phosphate [cytosol] | several | 3.6.3.21 | - | -
NAabc | ATP [cytosol] + H2O [cytosol] + Sodium [extracellular space] ⇌ ADP [cytosol] + H+ [cytosol] + Sodium [cytosol] + Phosphate [cytosol] | several | - | - | -
NO3abc | ATP [cytosol] + H2O [cytosol] + Nitrate [extracellular space] ⇌ ADP [cytosol] + H+ [cytosol] + Nitrate [cytosol] + Phosphate [cytosol] | several | - | - | -
PHEabc | ATP [cytosol] + H2O [cytosol] + L-Phenylalanine [extracellular space] ⇌ ADP [cytosol] + H+ [cytosol] + L-Phenylalanine [cytosol] + Phosphate [cytosol] | several | - | - | -
PPATabc | ATP [cytosol] + H2O [cytosol] + Phosphonate [extracellular space] ⇌ ADP [cytosol] + H+ [cytosol] + Phosphate [cytosol] + Phosphonate [cytosol] | several | - | - | -
RAFFabc: Raffinose transport via ABC system (import) | ATP [cytosol] + H2O [cytosol] + Raffinose C18H32O16 [extracellular space] ⇌ ADP [cytosol] + H+ [cytosol] + Phosphate [cytosol] + Raffinose C18H32O16 [cytosol] | several | - | - | -
SERabc: L-serine transport via ABC system | ATP [cytosol] + H2O [cytosol] + L-Serine [extracellular space] ⇌ ADP [cytosol] + H+ [cytosol] + Phosphate [cytosol] + L-Serine [cytosol] | several | - | - | -
TAGabc | ATP [cytosol] + H2O [cytosol] + D-Tagaturonate [extracellular space] ⇌ ADP [cytosol] + 2 H+ [cytosol] + Phosphate [cytosol] + D-Tagaturonate [cytosol] | several | - | - | -
THRabc: L-threonine transport via ABC system | ATP [cytosol] + H2O [cytosol] + L-Threonine [extracellular space] ⇌ ADP [cytosol] + H+ [cytosol] + Phosphate [cytosol] + L-Threonine [cytosol] | several | - | - | -
TRPabc | ATP [cytosol] + H2O [cytosol] + L-Tryptophan [extracellular space] ⇌ ADP [cytosol] + H+ [cytosol] + Phosphate [cytosol] + L-Tryptophan [cytosol] | several | - | - | -
TYRabc | ATP [cytosol] + H2O [cytosol] + L-Tyrosine [extracellular space] ⇌ ADP [cytosol] + H+ [cytosol] + Phosphate [cytosol] + L-Tyrosine [cytosol] | several | - | - | -